Path2Models BMID000000141824: Bisphenol degradation
Organism: Campylobacter concisus (strain 13826)
1 reaction and 1 gene.
The model assigns no subsystems; reactions are grouped by the KEGG pathway of their KEGG reaction, so a group may be only a fragment of its pathway. Arrows are two-way because the pipeline did not curate directions.

- H(+) + NADH(2-) + 4'-hydroxyacetophenone <-> 4-(1-hydroxyethyl)phenol + NAD(+) in the intracellular. R06891 (EC 1.1.1.-), encoded by CCC13826_1900.